One subsystem of AGORA2 Lactococcus lactis subsp lactis CV56, a genome-scale metabolic model of Lactococcus lactis subsp lactis CV56, version 2.01: 9 reactions and 11 genes.
Reactions are grouped by the subsystem they have in other AGORA2 strains.

1. Acetyl Coenzyme A C-Acetyltransferase, EC 2.3.1.9
   2 Acetyl-CoA <-> Acetoacetyl-CoA + Coenzyme A  (cytoplasm)
   Genes: CVCAS_RS08710 or CVCAS_RS07530 or CVCAS_RS07530 or CVCAS_RS08710
   Rhea 21039; KEGG R00238; MetaNetX MNXR95194

2. anthranilate synthase, EC 4.1.3.27
   chorismate + L-glutamine -> anthranilate + L-glutamate + proton + Pyruvate  (cytoplasm)
   Genes: 929102.3.1430_1.peg
   MetaNetX MNXR32743

3. anthranilate phosphoribosyltransferase, EC 2.4.2.18
   anthranilate + 5-Phospho-alpha-D-ribose 1-diphosphate -> Diphosphate + N-(5-Phospho-D-ribosyl)anthranilate  (cytoplasm)
   Genes: 929102.3.1428_5.peg
   MetaNetX MNXR68365

4. phosphoribosylanthranilate isomerase, EC 5.3.1.24
   N-(5-Phospho-D-ribosyl)anthranilate <-> 1-(2-Carboxyphenylamino)-1-deoxy-D-ribulose 5-phosphate  (cytoplasm)
   Genes: 929102.3.1426_6.peg
   MetaNetX MNXR4422

5. indole-3-glycerol-phosphate synthase, EC 4.1.1.48
   1-(2-Carboxyphenylamino)-1-deoxy-D-ribulose 5-phosphate + proton -> C-(3-Indolyl)-glycerol 3-phosphate + Carbon dioxide + Water  (cytoplasm)
   Genes: 929102.3.1427_9.peg
   MetaNetX MNXR3091

6. tryptophan synthase (indoleglycerol phosphate), EC 4.2.1.20
   C-(3-Indolyl)-glycerol 3-phosphate + L-serine -> Glyceraldehyde 3-phosphate + Water + L-tryptophan  (cytoplasm)
   Genes: 929102.3.1422_10.peg or 929102.3.1423_11.peg
   MetaNetX MNXR7565

7. (1S,2R)-1-C-(indol-3-yl)glycerol 3-phosphate, EC 4.2.1.20
   C-(3-Indolyl)-glycerol 3-phosphate <-> Glyceraldehyde 3-phosphate + Indole  (cytoplasm)
   Genes: unknown gene and CVCAS_RS06995
   MetaNetX MNXR9546

8. tryptophan synthase (indole), EC 4.2.1.122, 4.2.1.20
   Indole + L-serine -> Water + L-tryptophan  (cytoplasm)
   Genes: CVCAS_RS06995 and unknown gene

9. anthranilate synthase 2, EC 4.1.3.27
   chorismate + Ammonium -> anthranilate + Water + proton + Pyruvate  (cytoplasm)
   Genes: CVCAS_RS07020 and CVCAS_RS07025
   MetaNetX MNXR81688

Subsystem: Tryptophan metabolism